Valine, leucine and isoleucine degradation in Prevotella corporis
Subsystem of 28128.0 (lanl/friendlyNets), a genome-scale metabolic model of Prevotella corporis. It holds 3 reactions and 1 gene.
The model file names no subsystems; reactions are grouped by the subsystem or pathway that their identifiers have in BiGG, VMH, KEGG or MetaCyc, so a group may be only a fragment of its pathway.

1. L-Isoleucine:2-oxoglutarate aminotransferase (rxn01575_c0), EC 2.6.1.42
   2-Oxoglutarate + L-Isoleucine ⇌ 3MOP + L-Glutamate  (cytosol)
   Genes: WP_060940853.1

2. L-Valine:2-oxoglutarate aminotransferase (rxn00903_c0), EC 2.6.1.42, 2.6.1.6
   L-Valine + 2-Oxoglutarate ⇌ 3-Methyl-2-oxobutanoate + L-Glutamate  (cytosol)
   Genes: WP_060940853.1

3. L-Leucine:2-oxoglutarate aminotransferase (rxn00806_c0), EC 2.6.1.42, 2.6.1.6, 2.6.1.67
   2-Oxoglutarate + L-Leucine ⇌ 4MOP + L-Glutamate  (cytosol)
   Genes: WP_060940853.1